Pathway: Other glycan degradation - Flavobacteriaceae bacterium UJ101
KEGG pathway fbu00511
Organism: Flavobacteriaceae bacterium UJ101 (Prokaryotes > Bacteria > Bacteroidota > unclassified Flavobacteriaceae)
Projected from a reference pathway through KEGG orthologs, so not all of it need apply to this organism.
Class: Metabolism > Glycan biosynthesis and metabolism

Genes:
- lacZ (UJ101_00820): beta-galactosidase [K01190; EC 3.2.1.23]
- HEXA_B (UJ101_00663): beta-N-acetylhexosaminidase [K12373; EC 3.2.1.52]
- GBA|srfJ (UJ101_00407): glucosylceramidase [K01201; EC 3.2.1.45]
